# De Novo Triacylglycerol Biosynthesis TG(20:0/i-24:0/i-24:0) (SMP0102124, PW103164)

Organism: Mus musculus
Category: Metabolic
Propagated by homology from PW035319

## Summary
A triglyceride (TG, triacylglycerol, TAG, or triacylglyceride) is an ester derived from glycerol and three fatty acids. Triglycerides are the main constituents of body fat in humans and other animals, as well as vegetable fat. They are also present in the blood to enable the bidirectional transference of adipose fat and blood glucose from the liver, and are a major component of human skin oils (Wikipedia). De novo biosynthesis of triglycerides is also known as the phosphatidic acid pathway, and it is mainly associated with the liver and adipose tissue. All membrane-localized enzymes are coloured dark green in the image. First, dihydroxyacetone phosphate (or glycerone phosphate) from glycolysis is used by the cytosolic enzyme glycerol-3-phosphate dehydrogenase [NAD(+)] to synthesize sn-glycerol 3-phosphate. Second, the mitochondrial outer membrane enzyme glycerol-3-phosphate acyltransferase esterifies an acyl-group to the sn-1 position of sn-glycerol 3-phosphate to form 1-acyl-sn-glycerol 3-phosphate (lysophosphatidic acid or LPA). The next three steps are localized to the endoplasmic reticulum membrane. The enzyme 1-acyl-sn-glycerol-3-phosphate acyltransferase converts LPA into phosphatidic acid (1,2-diacyl-sn-glycerol 3-phosphate) by esterifying an acyl-group to the sn-2 position of the glycerol backbone. Next, magnesium-dependent phosphatidate phosphatase catalyzes the conversion of phosphatidic acid into diacylglycerol. Last, the enzyme diacylglycerol O-acyltransferase synthesizes triacylglycerol from diacylglycerol and a fatty acyl-CoA.

## Proteins
Diacylglycerol O-acyltransferase 1 (Dgat1, Q9Z2A7); Glycerol-3-phosphate acyltransferase 1, mitochondrial (Gpam, Q61586); Phosphatidate phosphatase LPIN1 (Lpin1, Q91ZP3); 1-acyl-sn-glycerol-3-phosphate acyltransferase beta (Agpat2, Q8K3K7); Glycerol-3-phosphate dehydrogenase [NAD(+)], cytoplasmic (Gpd1, P13707)

## Metabolites
Coenzyme A; DG(20:0/i-24:0/0:0); Dihydroxyacetone phosphate; Eicosanoyl-CoA; Glycerol 3-phosphate; Hydrogen Ion; Isotetracosanoyl-CoA; LPA(20:0/0:0); NAD; NADH; PA(20:0/i-24:0); Phosphate; TG(20:0/i-24:0/i-24:0); Water

## Reactions and transport
1. NADH + Dihydroxyacetone phosphate + Hydrogen Ion => NAD + Glycerol 3-phosphate; enzyme: Glycerol-3-phosphate dehydrogenase [NAD(+)], cytoplasmic (Gpd1)
2. Eicosanoyl-CoA + Glycerol 3-phosphate => Coenzyme A + LPA(20:0/0:0); enzyme: Glycerol-3-phosphate acyltransferase 1, mitochondrial (Gpam)
3. Transport: LPA(20:0/0:0) [Mitochondrial Outer Membrane] => LPA(20:0/0:0) [Endoplasmic Reticulum Membrane]
4. Isotetracosanoyl-CoA + LPA(20:0/0:0) => Coenzyme A + PA(20:0/i-24:0); enzyme: 1-acyl-sn-glycerol-3-phosphate acyltransferase beta (Agpat2)
5. Water + PA(20:0/i-24:0) => DG(20:0/i-24:0/0:0) + Phosphate; enzyme: Phosphatidate phosphatase LPIN1 (Lpin1)
6. Isotetracosanoyl-CoA + DG(20:0/i-24:0/0:0) => Coenzyme A + TG(20:0/i-24:0/i-24:0); enzyme: Diacylglycerol O-acyltransferase 1 (Dgat1)

## Linked pathways
Glycolysis via Dihydroxyacetone phosphate

## References
PMID 8944226